De Novo Triacylglycerol Biosynthesis TG(14:1(9Z)/22:2(13Z,16Z)/22:4(7Z,10Z,13Z,16Z)) (SMP0088729, PW089748)

Organism: Rattus norvegicus
Category: Metabolic

Description
A triglyceride (TG, triacylglycerol, TAG, or triacylglyceride) is an ester derived from glycerol and three fatty acids. Triglycerides are the main constituents of body fat in humans and other animals, as well as vegetable fat. They are also present in the blood to enable the bidirectional transference of adipose fat and blood glucose from the liver, and are a major component of human skin oils (Wikipedia). De novo biosynthesis of triglycerides is also known as the phosphatidic acid pathway, and it is mainly associated with the liver and adipose tissue. All membrane-localized enzymes are coloured dark green in the image. First, dihydroxyacetone phosphate (or glycerone phosphate) from glycolysis is used by the cytosolic enzyme glycerol-3-phosphate dehydrogenase [NAD(+)] to synthesize sn-glycerol 3-phosphate. Second, the mitochondrial outer membrane enzyme glycerol-3-phosphate acyltransferase esterifies an acyl-group to the sn-1 position of sn-glycerol 3-phosphate to form 1-acyl-sn-glycerol 3-phosphate (lysophosphatidic acid or LPA). The next three steps are localized to the endoplasmic reticulum membrane. The enzyme 1-acyl-sn-glycerol-3-phosphate acyltransferase converts LPA into phosphatidic acid (1,2-diacyl-sn-glycerol 3-phosphate) by esterifying an acyl-group to the sn-2 position of the glycerol backbone. Next, magnesium-dependent phosphatidate phosphatase catalyzes the conversion of phosphatidic acid into diacylglycerol. Last, the enzyme diacylglycerol O-acyltransferase synthesizes triacylglycerol from diacylglycerol and a fatty acyl-CoA.

Reactions
1. NADH + Dihydroxyacetone phosphate + Hydrogen Ion => NAD + Glycerol 3-phosphate; catalysed by Glycerol-3-phosphate dehydrogenase [NAD(+)], cytoplasmic (Gpd1l)
2. Myristoleoyl-CoA + Glycerol 3-phosphate => Coenzyme A + LPA(14:1(9Z)/0:0); catalysed by Glycerol-3-phosphate acyltransferase 2, mitochondrial (Gpat2)
3. Transport: LPA(14:1(9Z)/0:0) [Mitochondrial Outer Membrane] => LPA(14:1(9Z)/0:0) [Endoplasmic Reticulum Membrane]
4. LPA(14:1(9Z)/0:0) + Docosadienoyl-CoA => Coenzyme A + PA(14:1(9Z)/22:2(13Z,16Z)); catalysed by 1-acylglycerol-3-phosphate O-acyltransferase 1
5. PA(14:1(9Z)/22:2(13Z,16Z)) + Water => DG(14:1(9Z)/22:2(13Z,16Z)/0:0) + Phosphate; catalysed by Lipin 2
6. DG(14:1(9Z)/22:2(13Z,16Z)/0:0) + Adrenoyl-CoA => Coenzyme A + TG(14:1(9Z)/22:2(13Z,16Z)/22:4(7Z,10Z,13Z,16Z)); catalysed by Diacylglycerol O-acyltransferase (Dgat1)

Linked pathways
Glycolysis via Dihydroxyacetone phosphate

Proteins
Glycerol-3-phosphate dehydrogenase [NAD(+)] (Gpd1l, D3ZAP9); Glycerol-3-phosphate acyltransferase 2, mitochondrial (Gpat2, D3ZI76); 1-acylglycerol-3-phosphate O-acyltransferase 1; Lipin 2; Diacylglycerol O-acyltransferase 1 (Dgat1, Q9ERM3)

Metabolites
Adrenoyl-CoA; Coenzyme A; DG(14:1(9Z)/22:2(13Z,16Z)/0:0); Dihydroxyacetone phosphate; Docosadienoyl-CoA; Glycerol 3-phosphate; Hydrogen Ion; LPA(14:1(9Z)/0:0); Myristoleoyl-CoA; NAD; NADH; PA(14:1(9Z)/22:2(13Z,16Z)); Phosphate; TG(14:1(9Z)/22:2(13Z,16Z)/22:4(7Z,10Z,13Z,16Z)); Water